Fructose and mannose metabolism in Firmicutes bacterium CAG:555 (metagenomic species pangenome msp_0734)
Subsystem of Gut microbiome atlas model msp_0734, a genome-scale metabolic model of Firmicutes bacterium CAG:555 (metagenomic species pangenome msp_0734). It holds 10 reactions.
The model file names no subsystems; reactions are grouped by the subsystem or pathway that their identifiers have in BiGG, VMH, KEGG or MetaCyc, so a group may be only a fragment of its pathway.

1. ATP:D-glucose 6-phosphotransferase (rxn00975), EC 2.7.1.1, 2.7.1.7
   ATP + D-Mannose → ADP + D-mannose-6-phosphate  (cytosol)

2. D-Mannose 6-phosphate 1,6-phosphomutase (rxn01329), EC 5.4.2.8
   D-mannose-6-phosphate ⇌ D-Mannose1-phosphate  (cytosol)

3. GTP:alpha-D-mannose-1-phosphate guanylyltransferase (rxn00641), EC 2.7.7.13
   GTP + D-Mannose1-phosphate ⇌ PPi + GDP-mannose  (cytosol)

4. GDPmannose 4,6-hydro-lyase (rxn00642), EC 4.2.1.47
   GDP-mannose → H2O + GDP-4-dehydro-D-rhamnose  (cytosol)

5. D-Fructose 1-phosphate D-glyceraldehyde-3-phosphate-lyase (rxn01870), EC 4.1.2.13
   D-fructose-1-phosphate → Glycerone-phosphate + D-Glyceraldehyde  (cytosol)

6. L-Fuculose-1-phosphate lactaldehyde-lyase (rxn01620), EC 4.1.2.17
   L-Fuculose1-phosphate ⇌ Glycerone-phosphate + L-Lactaldehyde  (cytosol)

7. ATP:D-glyceraldehyde 3-phosphotransferase (rxn00780), EC 2.7.1.28
   ATP + D-Glyceraldehyde → ADP + Glyceraldehyde3-phosphate  (cytosol)

8. ATP:L-rhamnulose 1-phosphotransferase (rxn02161), EC 2.7.1.5
   ATP + L-Rhamnulose ⇌ ADP + L-Rhamnulose 1-phosphate  (cytosol)

9. ATP:L-fuculose 1-phosphotransferase (rxn02319), EC 2.7.1.51
   ATP + L-Fuculose → ADP + L-Fuculose1-phosphate  (cytosol)

10. D-sorbitol-6-phosphate:NAD 2-oxidoreductase (rxn03886), EC 1.1.1.140
   NAD + Sorbitol 6-phosphate ⇌ NADH + H+ + D-fructose-6-phosphate  (cytosol)